Cardiolipin Biosynthesis CL(18:1(9Z)/18:4(6Z,9Z,12Z,15Z)/18:0/20:5(5Z,8Z,11Z,14Z,17Z)) (SMP0653441)

Organism: Rattus norvegicus
Category: Metabolite Pathway / Metabolic
Propagated by homology from SM

Summary:
Cardiolipin (CL) is an important component of the inner mitochondrial membrane where it constitutes about 20% of the total lipid composition. It is essential for the optimal function of numerous enzymes that are involved in mitochondrial energy metabolism (Wikipedia). Cardiolipin biosynthesis occurs mainly in the mitochondria, but there also exists an alternative synthesis route for CDP-diacylglycerol that takes place in the endoplasmic reticulum. This second route may supplement this pathway. All membrane-localized enzymes are coloured dark green in the image. First, dihydroxyacetone phosphate (or glycerone phosphate) from glycolysis is used by the cytosolic enzyme glycerol-3-phosphate dehydrogenase [NAD(+)] to synthesize sn-glycerol 3-phosphate. Second, the mitochondrial outer membrane enzyme glycerol-3-phosphate acyltransferase esterifies an acyl-group to the sn-1 position of sn-glycerol 3-phosphate to form 1-acyl-sn-glycerol 3-phosphate (lysophosphatidic acid or LPA). Third, the enzyme 1-acyl-sn-glycerol-3-phosphate acyltransferase converts LPA into phosphatidic acid (PA or 1,2-diacyl-sn-glycerol 3-phosphate) by esterifying an acyl-group to the sn-2 position of the glycerol backbone. PA is then transferred to the inner mitochondrial membrane to continue cardiolipin synthesis. Fourth, magnesium-dependent phosphatidate cytidylyltransferase catalyzes the conversion of PA into CDP-diacylglycerol. Fifth, CDP-diacylglycerol--glycerol-3-phosphate 3-phosphatidyltransferase synthesizes phosphatidylglycerophosphate (PGP). Sixth, phosphatidylglycerophosphatase and protein-tyrosine phosphatase dephosphorylates PGP to form phosphatidylglycerol (PG). Last, cardiolipin synthase catalyzes the synthesis of cardiolipin by transferring a phosphatidyl group from a second CDP-diacylglycerol to PG. It requires a divalent metal cation cofactor.

References:
PMID 15057822, PMID 22673903, PMID 15489334, PMID 15632090